all_models_refined (auz107/DS_Lab): Glycerolipid metabolism
Organism: Zea mays
10 reactions and 18 genes.
The model file names no subsystems; reactions are grouped by the subsystem or pathway that their identifiers have in BiGG, VMH, KEGG or MetaCyc, so a group may be only a fragment of its pathway.

reaction | equation | compartment | EC | gene rule | PMID
R01351_c: 1-acylglycerol acylhydrolase | H2O + 1-Acylglycerol <-> H+ + Fatty acid + Glycerol | cytosol | - | (LOC100383438 and LOC103641531) or LOC100279491 | -
R00847_c: ATP:glycerol 3-phosphotransferase | ATP + Glycerol -> ADP + 2 H+ + sn-Glycerol 3-phosphate | cytosol | - | - | -
R01350_c: Glycerol acylhydrolase | 33 Fatty acid + 16 Glycerol -> 33 H+ + 19 Triacylglycerol | cytosol | - | GRMZM2G454425 | -
R02250_c: Triacylglycerol acylhydrolase | H2O + Triacylglycerol -> H+ + Fatty acid + 1,2-Diacyl-sn-glycerol | cytosol | - | LOC100283445 | -
R02691_c: UDPgalactose:1,2-diacylglycerol 3-beta-D-galactosyltransferase | UDP-D-galactose + 1,2-Diacyl-sn-glycerol -> H+ + UDP + 1,2-Diacyl-3-beta-D-galactosyl-sn-glycerol | cytosol | - | LOC100273985 | -
R04469_c: rxn06700 | UDP-D-galactose + 1,2-Diacyl-3-beta-D-galactosyl-sn-glycerol <-> H+ + UDP + Digalactosyl-diacylglycerol | cytosol | - | GRMZM2G062029 or (GRMZM2G062029 and GRMZM2G062029) | -
R06867_c: UDP-sulfoquinovose:diacylglycerol alpha-D-sulfoquinovosyltransferase | 1,2-Diacyl-sn-glycerol + UDP-6-sulfoquinovose -> H+ + UDP + Sulfoquinovosyldiacylglycerol | cytosol | - | (LOC100272834 and LOC732791) and (LOC100282233 and LOC100284103) | -
R01752_c: D-Glyceraldehyde:NAD+ oxidoreductase | H2O + NAD+ + D-Glyceraldehyde <-> 2 H+ + NADH + D-Glycerate | cytosol | - | GRMZM2G062029 or (GRMZM2G062029 and GRMZM2G062029) | -
R02241_c: acyl-CoA:1-acyl-sn-glycerol-3-phosphate 2-O-acyltransferase | Acyl-CoA + 1-Acyl-sn-glycerol 3-phosphate -> CoA + Phosphatidate | cytosol | - | LOC100279709 or LOC100283446 or LOC100284053 or AC198353.5_FG004 or LOC100274531 or LOC100273522 or LOC100283446 | -
R04377_c: Diglucosyl diacylglycerol synthase | UDP-glucose + 3-D-Glucosyl-1,2-diacylglycerol -> H+ + UDP + Diglucosyl-diacylglycerol | cytosol | - | LOC542686 | -

Genes: GRMZM2G454425, LOC100383438, LOC103641531, LOC100279491, GRMZM2G062029, LOC100279709, LOC100283446, LOC100284053, AC198353.5_FG004, LOC100274531, LOC100273522, LOC100283445, LOC100273985, LOC542686, LOC100272834, LOC732791, LOC100282233, LOC100284103